One subsystem of Oscillatoria-nigro-viridis (paromita98/RECONSTRUCTION-OF-GENOME-SCALE-METABOLIC-MODEL), a genome-scale metabolic model of an organism or community that the file does not name: 5 reactions and 1 gene.

- NAD + CoA + 3-Oxopropanoate -> CO2 + NADH + Acetyl-CoA in the cytosol. 3-Oxopropanoate:NAD+ oxidoreductase (decarboxylating, CoA-acetylating) (EC 1.2.1.18), no gene assigned. KEGG R00705; MetaNetX MNXR101665.
- NADP + CoA + 3-Oxopropanoate -> CO2 + NADPH + Acetyl-CoA in the cytosol. 3-Oxopropanoate:NADP+ oxidoreductase (decarboxylating, CoA-acetylating) (EC 1.2.1.18), no gene assigned. KEGG R00706; MetaNetX MNXR106650.
- NADP + CoA + 3-Oxopropanoate <-> H+ + NADPH + Malonyl-CoA in the cytosol. 3-oxopropanoate:NADP+ oxidoreductase (CoA-malonylating) (EC 1.2.1.18), no gene assigned. KEGG R00740; MetaNetX MNXR106663.
- L-Alanine + 3-Oxopropanoate <-> Pyruvate + beta-Alanine in the cytosol. L-Alanine:3-oxopropanoate aminotransferase (EC 2.6.1.18), encoded by NC_019729_1_5889729_5891018. KEGG R00907; MetaNetX MNXR95865.
- L-Alanine + 3-Oxo-2-methylpropanoate <-> Pyruvate + L-3-Amino-isobutyrate in the cytosol. L-Alanine:3-oxopropanoate aminotransferase (EC 2.6.1.18), encoded by NC_019729_1_5889729_5891018.

Subsystem: beta-alanine degradation II